1309.331 (emmamglass/Bacterial_Pathogens_GENRE_Database): Phenylalanine, tyrosine and tryptophan biosynthesis
Organism: Streptococcus mutans
19 reactions and 28 genes.
The model file names no subsystems; reactions are grouped by the subsystem or pathway that their identifiers have in BiGG, VMH, KEGG or MetaCyc, so a group may be only a fragment of its pathway.
Identifiers like mpri:MP3633_1170 are KEGG genes, often of other species, which seem to stand in for this genome's matching genes.

1. L-Arogenate hydro-lyase (decarboxylating), EC 4.2.1.51, 4.2.1.91
   Pretyrosine + H+ → CO2 + L-Phenylalanine + H2O  (cytosol)
   Genes: mpri:MP3633_1170 or smu:SMU_786 or ddn:DND132_2219 or sew:SeSA_A0714 or ror:RORB6_24320 or fva:FV113G1_16900 or peg:E5R92_00700

2. Dahpsyn-Rxn.N, EC 2.5.1.54, 4.1.2.15
   Phosphoenolpyruvate + H2O + D-Erythrose4-phosphate → DAHP + Phosphate  (cytosol)
   Genes: smu:SMU_1836 or smc:SmuNN2025_0300

3. 3-Dehydroquinate-Synthase-Rxn.D, EC 4.2.3.4
   DAHP → 5-Dehydroquinate + Phosphate  (cytosol)
   Genes: smc:SmuNN2025_1227

4. 3-DEHYDROQUINATE-DEHYDRATASE-RXN, EC 4.2.1.10
   5-Dehydroquinate ⇌ H2O + 3-Dehydroshikimate  (cytosol)
   Genes: smu:SMU_777

5. Shikimate 5-Dehydrogenase, EC 1.1.1.25, 1.1.1.282
   Shikimate + NADP ⇌ 3-Dehydroshikimate + NADPH + H+  (cytosol)
   Genes: smc:SmuNN2025_1228 or cap:CLDAP_13020

6. L-arogenate:2-oxoglutarate aminotransferase, EC 2.6.1.57, 2.6.1.78
   Oxaloacetate + Pretyrosine ⇌ L-Aspartate + Prephenate  (cytosol)
   Genes: mdv:C5Q96_00430

7. Prephenate Dehydratase, EC 4.2.1.51, 4.2.1.91
   Prephenate + H+ → Phenylpyruvate + H2O + CO2  (cytosol)
   Genes: mpri:MP3633_1170 or smu:SMU_786 or ddn:DND132_2219 or sew:SeSA_A0714 or ror:RORB6_24320 or fva:FV113G1_16900 or peg:E5R92_00700

8. Prephenate Dehydrogenase, EC 1.3.1.12
   NAD + Prephenate → p-hydroxyphenylpyruvate + NADH + CO2  (cytosol)
   Genes: smc:SmuNN2025_1225

9. ATP:shikimate 3-phosphotransferase, EC 2.7.1.71
   ATP + Shikimate ⇌ ADP + H+ + 3-phosphoshikimate  (cytosol)
   Genes: smu:SMU_785

10. 3-Phosphoshikimate 1-Carboxyvinyltransferase, EC 2.5.1.19
   3-phosphoshikimate + Phosphoenolpyruvate → 5-O--1-Carboxyvinyl-3-phosphoshikimate + Phosphate  (cytosol)
   Genes: smut:SMUGS5_03440

11. Chorismate Synthase, EC 4.2.3.5
   5-O--1-Carboxyvinyl-3-phosphoshikimate → Phosphate + Chorismate  (cytosol)
   Genes: smc:SmuNN2025_1226

12. ANS, EC 4.1.3.27
   Chorismate + L-Glutamine → Pyruvate + L-Glutamate + H+ + Anthranilate  (cytosol)
   Genes: smj:SMULJ23_1456 or smc:SmuNN2025_1438 or sen:SACE_5354

13. ANPRT, EC 2.4.2.18
   Anthranilate + PRPP → PPi + H+ + N-5-phosphoribosyl-anthranilate  (cytosol)
   Genes: smc:SmuNN2025_1437 or daa:AKL17_1428

14. Pra Isomerase, EC 5.3.1.24
   N-5-phosphoribosyl-anthranilate ⇌ 1-(2-carboxyphenylamino)-1-deoxyribulose 5-phosphate  (cytosol)
   Genes: smu:SMU_536

15. 1-(2-Carboxyphenylamino)-1-deoxy-D-ribulose-5-phosphate, EC 4.1.1.48
   H+ + 1-(2-carboxyphenylamino)-1-deoxyribulose 5-phosphate → H2O + CO2 + Indoleglycerol phosphate  (cytosol)
   Genes: smut:SMUGS5_02350

16. (1S,2R)-1-C-(Indol-3-Yl)Glycerol 3-Phosphate D-Glyceraldehyde-3-Phosphate-Lyase, EC 4.1.2.8, 4.2.1.20
   Indoleglycerol phosphate ⇌ Glyceraldehyde3-phosphate + indol  (cytosol)
   Genes: smu:SMU_537 or smc:SmuNN2025_1433

17. L-Serine hydro-lyase (adding indoleglycerol-phosphate), EC 4.2.1.122, 4.2.1.20
   L-Serine + indol → L-Tryptophan + H2O  (cytosol)
   Genes: smu:SMU_537 or smc:SmuNN2025_1433

18. Chorismate Pyruvate-Lyase (Amino-Accepting; Anthranilate-Forming), EC 4.1.3.27
   NH3 + Chorismate → H2O + Pyruvate + H+ + Anthranilate  (cytosol)
   Genes: smj:SMULJ23_1456 or smc:SmuNN2025_1438 or sen:SACE_5354

19. Chorismate Mutase, EC 5.4.99.5
   Chorismate → Prephenate  (cytosol)
   Genes: smu:SMU_1291c

Genes: mpri:MP3633_1170, smu:SMU_786, ddn:DND132_2219, sew:SeSA_A0714, ror:RORB6_24320, fva:FV113G1_16900, peg:E5R92_00700, smu:SMU_537, smc:SmuNN2025_1433, smu:SMU_536, smu:SMU_1836, smc:SmuNN2025_0300, smc:SmuNN2025_1228, cap:CLDAP_13020, smj:SMULJ23_1456, smc:SmuNN2025_1438, sen:SACE_5354, smc:SmuNN2025_1437, daa:AKL17_1428, smc:SmuNN2025_1225, smu:SMU_1291c, mdv:C5Q96_00430, smc:SmuNN2025_1227, smut:SMUGS5_03440, smc:SmuNN2025_1226, smu:SMU_777, smu:SMU_785, smut:SMUGS5_02350